C1M14 (sirno/niche_expansion_data): Glyoxylate Metabolism
Organism: an organism or community that the file does not name
3 reactions and 2 genes.
The model file names no subsystems; reactions are grouped by the subsystem or pathway that their identifiers have in BiGG, VMH, KEGG or MetaCyc, so a group may be only a fragment of its pathway.

1. Glycerate kinase (GLYCK), EC 2.7.1.31
   ATP + (R)-Glycerate -> 3-Phospho-D-glycerate + ADP + H+  (cytosol)
   Genes: SEED_fig_6666666_289154_peg_1737

2. Glycolate dehydrogenase (NAD) (GLYCLTDx), EC 1.1.1.79
   Glyoxylate + H+ + NADH -> Glycolate + NAD+  (cytosol)
   Genes: SEED_fig_6666666_289154_peg_3480

3. Glycolate dehydrogenase (NADP) (GLYCLTDy), EC 1.1.1.79
   Glyoxylate + H+ + NADPH -> Glycolate + NADP+  (cytosol)
   Genes: SEED_fig_6666666_289154_peg_3480

Genes: SEED_fig_6666666_289154_peg_1737, SEED_fig_6666666_289154_peg_3480